Path2Models BMID000000140918: Tryptophan metabolism
Organism: Symbiobacterium thermophilum (strain T / IAM 14863)
7 reactions and 19 genes.
The model assigns no subsystems; reactions are grouped by the KEGG pathway of their KEGG reaction, so a group may be only a fragment of its pathway. Arrows are two-way because the pipeline did not curate directions.

1. (S)-3-Hydroxybutanoyl-CoA:NAD+ oxidoreductase (MNXR2899_i), EC 1.1.1.157, 1.1.1.211, 1.1.1.35
   H(+) + NADH(2-) + acetoacetyl-CoA(4-) ⇌ (S)-3-hydroxybutanoyl-CoA(4-) + NAD(+)  (intracellular)
   Genes: STH3012 or STH214 or STH2584 or STH2912

2. (S)-3-Hydroxybutanoyl-CoA hydro-lyase (MNXR1863_i), EC 4.2.1.-, 4.2.1.116, 4.2.1.17, 4.2.1.55
   H2O + crotonoyl-CoA(4-) ⇌ (S)-3-hydroxybutanoyl-CoA(4-)  (intracellular)
   Genes: STH212 or MetaCyc_GJMM_228_MONOMER or MetaCyc_GJMM_229_MONOMER or MetaCyc_GJMM_1646_MONOMER

3. Acetyl-CoA:acetyl-CoA C-acetyltransferase (MNXR341_i), EC 2.3.1.16, 2.3.1.9
   CoA + acetoacetyl-CoA(4-) ⇌ 2 acetyl-CoA(4-)  (intracellular)
   Genes: STH2913 or STH720 or STH725 or STH804

4. L-tryptophan indole-lyase (deaminating; pyruvate-forming) (MNXR5136_i), EC 4.1.99.1
   H2O + L-tryptophan zwitterion ⇌ NH4(+) + pyruvate + indole  (intracellular)
   Genes: STH439 or STH441 or MetaCyc_GJMM_481_MONOMER or MetaCyc_GJMM_483_MONOMER

5. Indole-3-acetamide amidohydrolase (MNXR55042_i), EC 3.5.1.4
   H2O + indole-3-acetamide ⇌ NH4(+) + indole-3-acetate  (intracellular)
   Genes: MetaCyc_GJMM_597_MONOMER or MetaCyc_GJMM_1129_MONOMER

6. R02670 (MNXR46091_i), EC 1.11.1.21, 1.11.1.6
   2 H(+) + 2 hydrogen peroxide + 2 superoxide + Cinnavalininate ⇌ 2 3-hydroxyanthranilate + 4 dioxygen  (intracellular)
   Genes: STH2416

7. R04293 (MNXR4558_i)
   H2O + quinolinate(2-) ⇌ cis,cis-2-amino-3-(3-oxoprop-1-enyl)but-2-enedioate  (intracellular)